M_xanthus_model_V5 (BondonMickael/M_xanthus-E_coli-Predation): Streptomycin biosynthesis
Organism: an organism or community that the file does not name
7 reactions and 8 genes.
The model file names no subsystems; reactions are grouped by the subsystem or pathway that their identifiers have in BiGG, VMH, KEGG or MetaCyc, so a group may be only a fragment of its pathway.

reaction | equation | compartment | EC | gene rule | PMID
rxn01675_c: dTTP:alpha-D-glucose-1-phosphate thymidylyltransferase | TTP + Glucose-1-phosphate <=> dTDPglucose + PPi | cytosol | 2.7.7.24 | MXAN_4611 | -
rxn01997_c: dTDPglucose 4,6-hydro-lyase | dTDPglucose => dTDP-4-oxo-6-deoxy-D-glucose + H2O | cytosol | 4.2.1.46 | MXAN_4613 | -
rxn02000_c: dTDP-4-dehydro-6-deoxy-D-glucose 3,5-epimerase | dTDP-4-oxo-6-deoxy-D-glucose <=> dTDP-4-oxo-L-rhamnose | cytosol | 5.1.3.13 | MXAN_4610 | -
rxn02003_c: dTDP-6-deoxy-L-mannose:NADP+ 4-oxidoreductase | dTDP-rhamnose + NADP <=> dTDP-4-oxo-L-rhamnose + H+ + NADPH | cytosol | 1.1.1.133 | MXAN_4612 | -
rxn00216_c: ATP:D-glucose 6-phosphotransferase | ATP + D-Glucose => ADP + D-glucose-6-phosphate + H+ | cytosol | 2.7.1.2, 2.7.1.1 | MXAN_6497 and MXAN_1039 | -
rxn05072_c: 1D-myo-inositol-3-phosphate lyase (isomerizing) | D-glucose-6-phosphate <=> Inositol 3-phosphate | cytosol | 5.5.1.4 | MXAN_0452 | -
rxn00883_c: 1D-myo-Inositol 3-phosphate phosphohydrolase [c] | H2O + Inositol 3-phosphate => L-Inositol + Phosphate | cytosol | 3.1.3.25 | MXAN_1914 | -

Genes: MXAN_4610, MXAN_4613, MXAN_4611, MXAN_1914, MXAN_0452, MXAN_6497, MXAN_1039, MXAN_4612